De Novo Triacylglycerol Biosynthesis TG(15:0/20:5(5Z,8Z,11Z,14Z,17Z)/22:1(13Z)) (SMP0089081, PW090100)

Organism: Rattus norvegicus
Category: Metabolic

Summary:
A triglyceride (TG, triacylglycerol, TAG, or triacylglyceride) is an ester derived from glycerol and three fatty acids. Triglycerides are the main constituents of body fat in humans and other animals, as well as vegetable fat. They are also present in the blood to enable the bidirectional transference of adipose fat and blood glucose from the liver, and are a major component of human skin oils (Wikipedia). De novo biosynthesis of triglycerides is also known as the phosphatidic acid pathway, and it is mainly associated with the liver and adipose tissue. All membrane-localized enzymes are coloured dark green in the image. First, dihydroxyacetone phosphate (or glycerone phosphate) from glycolysis is used by the cytosolic enzyme glycerol-3-phosphate dehydrogenase [NAD(+)] to synthesize sn-glycerol 3-phosphate. Second, the mitochondrial outer membrane enzyme glycerol-3-phosphate acyltransferase esterifies an acyl-group to the sn-1 position of sn-glycerol 3-phosphate to form 1-acyl-sn-glycerol 3-phosphate (lysophosphatidic acid or LPA). The next three steps are localized to the endoplasmic reticulum membrane. The enzyme 1-acyl-sn-glycerol-3-phosphate acyltransferase converts LPA into phosphatidic acid (1,2-diacyl-sn-glycerol 3-phosphate) by esterifying an acyl-group to the sn-2 position of the glycerol backbone. Next, magnesium-dependent phosphatidate phosphatase catalyzes the conversion of phosphatidic acid into diacylglycerol. Last, the enzyme diacylglycerol O-acyltransferase synthesizes triacylglycerol from diacylglycerol and a fatty acyl-CoA.

Reactions:
1. NADH + Dihydroxyacetone phosphate + Hydrogen Ion => NAD + Glycerol 3-phosphate; catalyst: Glycerol-3-phosphate dehydrogenase [NAD(+)], cytoplasmic (Gpd1l)
2. Pentadecanoyl-CoA + Glycerol 3-phosphate => Coenzyme A + LPA(15:0/0:0); catalyst: Glycerol-3-phosphate acyltransferase 2, mitochondrial (Gpat2)
3. Transport: LPA(15:0/0:0) [Mitochondrial Outer Membrane] => LPA(15:0/0:0) [Endoplasmic Reticulum Membrane]
4. Eicosapentaenoyl-CoA + LPA(15:0/0:0) => Coenzyme A + PA(15:0/20:5(5Z,8Z,11Z,14Z,17Z)); catalyst: 1-acylglycerol-3-phosphate O-acyltransferase 1
5. Water + PA(15:0/20:5(5Z,8Z,11Z,14Z,17Z)) => DG(15:0/20:5(5Z,8Z,11Z,14Z,17Z)/0:0) + Phosphate; catalyst: Lipin 2
6. DG(15:0/20:5(5Z,8Z,11Z,14Z,17Z)/0:0) + Erucoyl-CoA => Coenzyme A + TG(15:0/20:5(5Z,8Z,11Z,14Z,17Z)/22:1(13Z)); catalyst: Diacylglycerol O-acyltransferase (Dgat1)

Linked pathways:
Glycolysis via Dihydroxyacetone phosphate

Proteins:
Glycerol-3-phosphate dehydrogenase [NAD(+)] (Gpd1l, D3ZAP9); Glycerol-3-phosphate acyltransferase 2, mitochondrial (Gpat2, D3ZI76); 1-acylglycerol-3-phosphate O-acyltransferase 1; Lipin 2; Diacylglycerol O-acyltransferase 1 (Dgat1, Q9ERM3)

Metabolites:
Coenzyme A; DG(15:0/20:5(5Z,8Z,11Z,14Z,17Z)/0:0); Dihydroxyacetone phosphate; Eicosapentaenoyl-CoA; Erucoyl-CoA; Glycerol 3-phosphate; Hydrogen Ion; LPA(15:0/0:0); NAD; NADH; PA(15:0/20:5(5Z,8Z,11Z,14Z,17Z)); Pentadecanoyl-CoA; Phosphate; TG(15:0/20:5(5Z,8Z,11Z,14Z,17Z)/22:1(13Z)); Water